One subsystem of 2702.523 (emmamglass/bacterialvaginosis_interactions), a genome-scale metabolic model of Gardnerella vaginalis: 13 reactions and 13 genes.
The model file names no subsystems; reactions are grouped by the subsystem or pathway that their identifiers have in BiGG, VMH, KEGG or MetaCyc, so a group may be only a fragment of its pathway.
The model names genes by KEGG entries, such as gvh:HMPREF9231_0227. These are probably homologs, not this organism's own genes.

- UDP-MurNAc + NADP ⇌ UDP-N-acetylglucosamine enolpyruvate + NADPH + H+ in the cytosol. UDP-N-acetylmuramate:NADP+ oxidoreductase (EC 1.1.1.158, 1.3.1.98), encoded by gvh:HMPREF9231_0227.
- UDP-MurNAc + NAD ⇌ NADH + H+ + UDP-N-acetylglucosamine enolpyruvate in the cytosol. UDP-N-acetylmuramate:NADP+ oxidoreductase (EC 1.1.1.158, 1.3.1.98), encoded by gvh:HMPREF9231_0227.
- Chitobiose + H2O ⇌ 2 N-Acetyl-beta-D-glucosamine in the cytosol. chitobiose N-acetylglucosaminohydrolase (EC 3.2.1.52), encoded by acel:acsn021_26320 or vig:BKP57_05100 or air:NCTC12972_01135 or gdj:Gdia_1396.
- Undecaprenylphosphate + UDP-L-Ara4FN + H+ ⇌ Undecaprenyl phosphate alpha-L-Ara4FN + UDP in the cytosol. Udp-4-Deoxy-4-Formamido-L-Arabinose:Undecaprenyl-Phosphate 4-Deoxy-4-Formamido-L-Arabinosyltransferase (EC 2.4.2.-, 2.7.8.30), encoded by pmai:CF386_10915.
- D-Glucosamine phosphate + H2O ⇌ NH3 + 6-O-phosphonato-beta-D-fructofuranose in the cytosol. D-Glucosamine-6-Phosphate Aminohydrolase (Ketol Isomerizing) (EC 3.5.99.6), encoded by gvh:HMPREF9231_0060.
- Acetyl-CoA + D-Glucosamine phosphate → N-Acetyl-D-glucosamine 6-phosphate + CoA + H+ in the cytosol. Glucosamine-Phosphate N-Acetyltransferase (EC 2.3.1.4), encoded by taa:NMY3_00921.
- N-Acetyl-D-glucosamine 6-phosphate ⇌ N-Acetylmannosamine 6-phosphate in the cytosol. N-Acetyl-D-glucosamine 6-phosphate 2-epimerase (EC 5.1.3.9), encoded by gvg:HMPREF0421_20175.
- H2O + N-Acetyl-D-glucosamine 6-phosphate ⇌ Acetate + D-Glucosamine phosphate in the cytosol. N-Acetyl-D-glucosamine-6-phosphate amidohydrolase (EC 3.5.1.25), encoded by gvh:HMPREF9231_0061.
- D-Glucosamine phosphate ⇌ D-Glucosamine1-phosphate in the cytosol. Phosphoglucosamine Mutase (EC 5.4.2.10), encoded by gvg:HMPREF0421_20430.
- D-Glucosamine1-phosphate + Acetyl-CoA → CoA + H+ + N-Acetyl-D-glucosamine1-phosphate in the cytosol. Glucosamine-1-Phosphate N-Acetyltransferase (EC 2.3.1.157), encoded by gvh:HMPREF9231_0599.
- N-Acetyl-D-glucosamine1-phosphate + UTP ⇌ PPi + UDP-N-acetylglucosamine in the cytosol. Udp-N-Acetylglucosamine Diphosphorylase (EC 2.7.7.23), encoded by gvh:HMPREF9231_0599.
- UDP-N-acetylglucosamine + Phosphoenolpyruvate → UDP-N-acetylglucosamine enolpyruvate + Phosphate in the cytosol. Phosphoenolpyruvate:Udp-N-Acetyl-D-Glucosamine 1-Carboxyvinyl-Transferase (EC 2.5.1.7), encoded by gvh:HMPREF9231_1225.
- UDP-N-acetylglucosamine ⇌ UDP-N-acetyl-D-mannosamine in the cytosol. UDP-N-acetyl-D-glucosamine 2-epimerase (EC 5.1.3.14), no gene assigned.

Genes: gvh:HMPREF9231_0227, acel:acsn021_26320, vig:BKP57_05100, air:NCTC12972_01135, gdj:Gdia_1396, gvh:HMPREF9231_0060, taa:NMY3_00921, gvg:HMPREF0421_20175, pmai:CF386_10915, gvh:HMPREF9231_0599, gvh:HMPREF9231_0061, gvg:HMPREF0421_20430, gvh:HMPREF9231_1225

Subsystem: Amino sugar and nucleotide sugar metabolism